A KEGG organism pathway
Organism: Janthinobacterium sp. LM6 (Prokaryotes > Bacteria > Betaproteobacteria > Janthinobacterium)
The steps and any description are KEGG's general ones. This genome's genes are matched to them by orthology.

## Reactions
  5-Fluoromuconolactone => 2-Maleylacetate. 5-Fluoromuconolactone + H2O <=> 2-Maleylacetate + Hydrofluoric acid (R08120, EC 3.1.1.45). Catalysed by carboxymethylenebutenolidase: BZG29_05140, BZG29_04145.
  3-Fluoro-cis,cis-muconate <=> 4-Fluoromuconolactone (R08116, EC 5.5.1.1). Catalysed by muconate cycloisomerase: BZG29_06225.
  4-Fluoromuconolactone => 2-Maleylacetate. 4-Fluoromuconolactone + H2O <=> 2-Maleylacetate + Hydrofluoric acid (R08121, EC 3.1.1.45). Catalysed by carboxymethylenebutenolidase: BZG29_05140, BZG29_04145.

Name of this pathway: Fluorobenzoate degradation - Janthinobacterium sp. LM6
KEGG pathway jal00364
Class: Metabolism > Xenobiotics biodegradation and metabolism
